One subsystem of cels_275_mmc8 (chan-csu/OptForce_Bdoh), a genome-scale metabolic model of an organism or community that the file does not name: 177 reactions and 197 genes.
The model file names no subsystems; reactions are grouped by the subsystem or pathway that their identifiers have in BiGG, VMH, KEGG or MetaCyc, so a group may be only a fragment of its pathway.

reaction | equation | compartment | EC | gene rule | PMID
Dipeptide transport via ABC system (met-ala) | ATP [cytosol] + H2O [cytosol] + met-L-ala-L [extracellular] -> H+ [cytosol] + Phosphate [cytosol] + ADP [cytosol] + met-L-ala-L [cytosol] | several | 3.A.1.5.- | CAETHG_RS07520 | -
Dipeptide transport via ABC system (ala-leu) | ATP [cytosol] + H2O [cytosol] + Ala-Leu [extracellular] -> H+ [cytosol] + Phosphate [cytosol] + ADP [cytosol] + Ala-Leu [cytosol] | several | 3.6.3.23, 3.A.1.5.- | CAETHG_RS07520 | -
Deoxyribose transport via ABC system | ATP [cytosol] + H2O [cytosol] + Thyminose [extracellular] -> H+ [cytosol] + Phosphate [cytosol] + Thyminose [cytosol] + ADP [cytosol] | several | 3.6.3.17 | (CAETHG_RS10995) and ((CAETHG_RS11000) or (CAETHG_RS08750)) and ((CAETHG_RS11005) or (CAETHG_RS08745)) and () | -
Gly-Cys ABC transporters | ATP [cytosol] + Gly-Cys [extracellular] + H2O [cytosol] -> Gly-Cys [cytosol] + Phosphate [cytosol] + ADP [cytosol] | several | 3.A.1.5.- | CAETHG_RS07520 | -
L-methionine R-oxide transport via ABC system | ATP [cytosol] + H2O [cytosol] + L-methionine R-oxide [extracellular] -> H+ [cytosol] + Phosphate [cytosol] + L-methionine R-oxide [cytosol] + ADP [cytosol] | several | - | ((CAETHG_RS13380) or (CAETHG_RS05455)) and ((CAETHG_RS13375) or (CAETHG_RS12470)) and () | -
GLUt4i | Na+ [extracellular] + L-Glutamate [extracellular] <-> Na+ [cytosol] + L-Glutamate [cytosol] | several | - | CAETHG_RS12305 | -
GluTrans_c0 | L-Glutamate [extracellular] + H+ [extracellular] <-> L-Glutamate [cytosol] + H+ [cytosol] | several | - | - | -
Vitamin ABC transport | ATP [cytosol] + H2O [cytosol] + Vitamin B12 [extracellular] -> H+ [cytosol] + Phosphate [cytosol] + Vitamin B12 [cytosol] + ADP [cytosol] | several | - | (CAETHG_RS13145) and (CAETHG_RS13140) and (CAETHG_RS13135) | -
INSt2r | Inosine [extracellular] + H+ [extracellular] <-> Inosine [cytosol] + H+ [cytosol] | several | - | CAETHG_RS19245 | -
methanesulfonate transport via ABC system | ATP [cytosol] + H2O [cytosol] + methanesulfonate [extracellular] -> H+ [cytosol] + Phosphate [cytosol] + ADP [cytosol] + methanesulfonate [cytosol] | several | - | () and ((CAETHG_RS03470) or (CAETHG_RS19320)) and ((CAETHG_RS03465) or (CAETHG_RS19325)) | -
Orthophosphate-ABC transport | ATP [cytosol] + H2O [cytosol] + Phosphate [extracellular] -> H+ [cytosol] + 2 Phosphate [cytosol] + ADP [cytosol] | several | 3.6.3.27, 3.A.1.7.-, 7.3.2.1 | (CAETHG_RS16325) and (CAETHG_RS16315) and (CAETHG_RS16320) and (CAETHG_RS16310) | -
Gly-Try ABC transporters | ATP [cytosol] + H2O [cytosol] + Gly-Tyr [extracellular] -> Phosphate [cytosol] + ADP [cytosol] + Gly-Tyr [cytosol] | several | 3.A.1.5.- | CAETHG_RS07520 | -
Spermidine-ABC transport | ATP [cytosol] + H2O [cytosol] + Spermidine [extracellular] -> H+ [cytosol] + Phosphate [cytosol] + Spermidine [cytosol] + ADP [cytosol] | several | 3.6.3.31 | () and (CAETHG_RS03250) and () and ((CAETHG_RS01240) or (CAETHG_RS03255)) and (CAETHG_RS03260) and () and ((CAETHG_RS03245) or (CAETHG_RS01235)) | -
Galactitol transport via PEP:Pyr PTS | Dulcose [extracellular] + Phosphoenolpyruvate [cytosol] <-> Pyruvate [cytosol] + Galactitol 1-phosphate [cytosol] | several | - | () and () and (CAETHG_RS09185) and () and () | -
Glucose-phosphotransferase (PTS) system | D-Glucose [extracellular] + Phosphoenolpyruvate [cytosol] <-> Pyruvate [cytosol] + D-glucose-6-phosphate [cytosol] | several | - | () and () and () and (CAETHG_RS09185) and () | -
D-fructose transport via PEP:Pyr PTS | Phosphoenolpyruvate [cytosol] + D-Fructose [extracellular] <-> D-fructose-1-phosphate [cytosol] + Pyruvate [cytosol] | several | - | () and (CAETHG_RS09185) and () and ((CAETHG_RS00680) or (CAETHG_RS03210)) and () | -
salicin transport via PEP:Pyr PTS | Salicin [extracellular] + Phosphoenolpyruvate [cytosol] <-> Pyruvate [cytosol] + Salicin-6P [cytosol] | several | - | () and () and (CAETHG_RS09185) and () and () | -
mannitol transport via PEP:Pyr PTS | D-Mannitol [extracellular] + Phosphoenolpyruvate [cytosol] <-> Pyruvate [cytosol] + D-mannitol-1-phosphate [cytosol] | several | - | () and () and (CAETHG_RS09185) and () and () | -
D-sorbitol transport via PEP:Pyr PTS | Phosphoenolpyruvate [cytosol] + Sorbitol [extracellular] <-> Pyruvate [cytosol] + Sorbitol 6-phosphate [cytosol] | several | - | () and (CAETHG_RS09185) and () and () and () | -
D-glucosamine transport via PEP:Pyr PTS | GLUM [extracellular] + Phosphoenolpyruvate [cytosol] <-> Pyruvate [cytosol] + D-Glucosamine phosphate [cytosol] | several | - | () and (CAETHG_RS09185) | -
N-Acetyl-D-glucosamine transport via PEP:Pyr PTS | Phosphoenolpyruvate [cytosol] + N-Acetyl-D-glucosamine [extracellular] <-> Pyruvate [cytosol] + N-Acetyl-D-glucosamine 6-phosphate [cytosol] | several | - | () and () and (CAETHG_RS09185) and () | -
trehalose transport via PEP:Pyr PTS | Phosphoenolpyruvate [cytosol] + TRHL [extracellular] <-> Trehalose 6-phosphate [cytosol] + Pyruvate [cytosol] | several | - | () and () and (CAETHG_RS09185) and () | -
D-mannose transport via PEP:Pyr PTS | D-Mannose [extracellular] + Phosphoenolpyruvate [cytosol] <-> D-mannose-6-phosphate [cytosol] + Pyruvate [cytosol] | several | - | () and () and () and (CAETHG_RS09185) and () | -
sucrose transport via PEP:Pyr PTS | Sucrose [extracellular] + Phosphoenolpyruvate [cytosol] <-> 6-Phosphosucrose [cytosol] + Pyruvate [cytosol] | several | - | () and (CAETHG_RS09185) and () and () | -
maltose transport via PEP:Pyr PTS | Maltose [extracellular] + Phosphoenolpyruvate [cytosol] <-> Pyruvate [cytosol] + maltose-6-phosphate [cytosol] | several | - | () and (CAETHG_RS09185) and () and () | -
arbutin transport via PEP:Pyr PTS | Ursin [extracellular] + Phosphoenolpyruvate [cytosol] <-> Pyruvate [cytosol] + Arbutin-6P [cytosol] | several | - | () and () and (CAETHG_RS09185) and () and () | -
Pyruvate transport via proton symport | Pyruvate [extracellular] + H+ [extracellular] <-> Pyruvate [cytosol] + H+ [cytosol] | several | - | - | -
sulfoacetate transport via ABC system | ATP [cytosol] + Sulfoacetate [extracellular] + H2O [cytosol] -> H+ [cytosol] + Sulfoacetate [cytosol] + Phosphate [cytosol] + ADP [cytosol] | several | - | () and ((CAETHG_RS03470) or (CAETHG_RS19320)) and ((CAETHG_RS03465) or (CAETHG_RS19325)) | -
D-serine transport in/out via proton symport | H+ [extracellular] + D-Serine [extracellular] <-> H+ [cytosol] + D-Serine [cytosol] | several | 2.A.3.1.- | (CAETHG_RS12240) or (CAETHG_RS09250) or (CAETHG_RS14390) or (CAETHG_RS19125) | -
L-lysine reversible transport via proton symport | H+ [extracellular] + L-Lysine [extracellular] <-> H+ [cytosol] + L-Lysine [cytosol] | several | - | (CAETHG_RS02360) or (CAETHG_RS01275) | -
Dipeptide transport via ABC system (cgly) | ATP [cytosol] + H2O [cytosol] + Cys-Gly [extracellular] -> H+ [cytosol] + Phosphate [cytosol] + ADP [cytosol] + Cys-Gly [cytosol] | several | 3.6.3.23, 3.A.1.5.- | CAETHG_RS07520 | -
Protein biosynthesis | Protein biosynthesis [extracellular] -> Protein biosynthesis [cytosol] | several | - | (CAETHG_RS09660) and (CAETHG_RS09360) and (CAETHG_RS09355) and (CAETHG_RS09380) and (CAETHG_RS09430) and (CAETHG_RS10280) and ((CAETHG_RS09555) or (CAETHG_RS00810)) and (CAETHG_RS09370) and (CAETHG_RS09420) and (CAETHG_RS09425) and (CAETHG_RS11455) and ((CAETHG_RS09925) or (CAETHG_RS13600)) and (CAETHG_RS06475) and (CAETHG_RS08170) and (CAETHG_RS06445) and (CAETHG_RS13910) and (CAETHG_RS09460) and (CAETHG_RS09400) and (CAETHG_RS11710) and (CAETHG_RS16620) and (CAETHG_RS14240) and (CAETHG_RS09315) and (CAETHG_RS06450) and (CAETHG_RS07535) and (CAETHG_RS08130) and () and (CAETHG_RS09345) and (CAETHG_RS16400) and (CAETHG_RS06070) and (CAETHG_RS09275) and (CAETHG_RS09415) and (CAETHG_RS10380) and (CAETHG_RS09270) and (CAETHG_RS09490) and (CAETHG_RS16445) and (CAETHG_RS06465) and (CAETHG_RS06460) and (CAETHG_RS16505) and (CAETHG_RS10465) and (CAETHG_RS09320) and (CAETHG_RS09435) and () and () and (CAETHG_RS10290) and (CAETHG_RS09395) and (CAETHG_RS09390) and (CAETHG_RS11285) and (CAETHG_RS09465) and (CAETHG_RS11205) and (CAETHG_RS09410) and (CAETHG_RS09385) and (CAETHG_RS09365) and (CAETHG_RS07530) and (CAETHG_RS09350) and (CAETHG_RS06075) and (CAETHG_RS16190) and (CAETHG_RS16810) and (CAETHG_RS06585) and (CAETHG_RS07540) and (CAETHG_RS09495) and (CAETHG_RS09375) and (CAETHG_RS16710) and (CAETHG_RS09440) and (CAETHG_RS09405) and (CAETHG_RS14170) and () and (CAETHG_RS09310) and (CAETHG_RS10260) and (CAETHG_RS09485) and (CAETHG_RS01220) and (CAETHG_RS09445) and (CAETHG_RS16570) and (CAETHG_RS09325) and (CAETHG_RS09515) and (CAETHG_RS16550) and (CAETHG_RS09300) and (CAETHG_RS13920) | -
Dipeptide transport via ABC system (ala-glu) | ATP [cytosol] + H2O [cytosol] + ala-L-glu-L [extracellular] -> H+ [cytosol] + Phosphate [cytosol] + ADP [cytosol] + ala-L-glu-L [cytosol] | several | 3.A.1.5.- | CAETHG_RS07520 | -
L-Methionine ABC transport | L-Methionine [extracellular] + ATP [cytosol] + H2O [cytosol] -> H+ [cytosol] + L-Methionine [cytosol] + Phosphate [cytosol] + ADP [cytosol] | several | 3.6.3.22 | ((CAETHG_RS13380) or (CAETHG_RS05455)) and ((CAETHG_RS13375) or (CAETHG_RS12470)) and () | -
MetTrans_c0 | L-Methionine [extracellular] + H+ [extracellular] <-> L-Methionine [cytosol] + H+ [cytosol] | several | - | - | -
Nitrate-ABC transport | ATP [cytosol] + H2O [cytosol] + Nitrate [extracellular] -> H+ [cytosol] + Phosphate [cytosol] + Nitrate [cytosol] + ADP [cytosol] | several | 3.6.3.26, 7.3.2.e | CAETHG_RS03475 | -
Nitrate reductase (Menaquinol-8) | 2 H+ [cytosol] + Nitrate [cytosol] + Menaquinol 8 [cytosol] <-> Nitrite [cytosol] + 2 H+ [extracellular] + H2O [cytosol] + Menaquinone 8 [cytosol] | several | - | CAETHG_RS02085 | -
nitrite transport in via proton symport | Nitrite [extracellular] + H+ [extracellular] <-> Nitrite [cytosol] + H+ [cytosol] | several | - | CAETHG_RS17575 | -
nitrate transport in via proton symport | H+ [extracellular] + Nitrate [extracellular] <-> H+ [cytosol] + Nitrate [cytosol] | several | - | CAETHG_RS17575 | -
Nitrate reductase (Ubiquinol-8) | 2 H+ [cytosol] + Ubiquinol-8 [cytosol] + Nitrate [cytosol] -> Nitrite [cytosol] + 2 H+ [extracellular] + H2O [cytosol] + Ubiquinone-8 [cytosol] | several | 1.7.99.4 | (() and () and (CAETHG_RS02435) and ()) or (CAETHG_RS02085) | -
Xanthine ion-coupled transport | H+ [extracellular] + XAN [extracellular] <-> H+ [cytosol] + XAN [cytosol] | several | 2.A.40.-.- | CAETHG_RS02145 | -
Dipeptide transport via ABC system (gly-asp) | gly-asp-L [extracellular] + ATP [cytosol] + H2O [cytosol] -> H+ [cytosol] + gly-asp-L [cytosol] + Phosphate [cytosol] + ADP [cytosol] | several | 3.6.3.23 | CAETHG_RS07520 | -
hexanesulfonate transport via ABC system | ATP [cytosol] + H2O [cytosol] + hexanesulfonate [extracellular] -> H+ [cytosol] + Phosphate [cytosol] + hexanesulfonate [cytosol] + ADP [cytosol] | several | - | () and ((CAETHG_RS03470) or (CAETHG_RS19320)) and ((CAETHG_RS03465) or (CAETHG_RS19325)) | -
Na+/malate symporter | L-Malate [extracellular] + Na+ [extracellular] <-> L-Malate [cytosol] + Na+ [cytosol] | several | - | CAETHG_RS03875 | -
L-malate transport in via proton symport | L-Malate [extracellular] + H+ [extracellular] <-> L-Malate [cytosol] + H+ [cytosol] | several | 2.A.56.-.- | CAETHG_RS03875 | -
inositol transport in via proton symport | L-Inositol [extracellular] + H+ [extracellular] <-> L-Inositol [cytosol] + H+ [cytosol] | several | - | CAETHG_RS18110 | -
deoxyinosine transport in via proton symport | H+ [extracellular] + Deoxyinosine [extracellular] <-> H+ [cytosol] + Deoxyinosine [cytosol] | several | - | CAETHG_RS19245 | -
glycine transport in/out via proton symport | H+ [extracellular] + Glycine [extracellular] <-> H+ [cytosol] + Glycine [cytosol] | several | 2.A.3.1.- | (CAETHG_RS12240) or (CAETHG_RS09250) or (CAETHG_RS14390) or (CAETHG_RS19125) | -
DADNt2 | Deoxyadenosine [extracellular] + H+ [extracellular] <-> Deoxyadenosine [cytosol] + H+ [cytosol] | several | - | () and (CAETHG_RS19245) | -
D-galactonate transport via proton symport, reversible | D-Galactonate [extracellular] + H+ [extracellular] <-> D-Galactonate [cytosol] + H+ [cytosol] | several | - | CAETHG_RS16915 | -
Dipeptide transport via ABC system (ala-his) | ATP [cytosol] + H2O [cytosol] + Ala-His [extracellular] -> H+ [cytosol] + Phosphate [cytosol] + Ala-His [cytosol] + ADP [cytosol] | several | 3.6.3.23, 3.A.1.5.- | CAETHG_RS07520 | -
Gly-Leu ABC transporters | ATP [cytosol] + Gly-Leu [extracellular] + H2O [cytosol] -> Gly-Leu [cytosol] + Phosphate [cytosol] + ADP [cytosol] | several | 3.A.1.5.- | CAETHG_RS07520 | -
Na+:proline symport | Na+ [extracellular] + L-Proline [extracellular] <-> Na+ [cytosol] + L-Proline [cytosol] | several | - | CAETHG_RS00645 | -
ProTrans_c0 | L-Proline [extracellular] + H+ [extracellular] <-> L-Proline [cytosol] + H+ [cytosol] | several | - | - | -
ARGt2 | H+ [extracellular] + L-Arginine [extracellular] -> H+ [cytosol] + L-Arginine [cytosol] | several | - | (CAETHG_RS12545) or (CAETHG_RS14850) or (CAETHG_RS12540) or (CAETHG_RS01100) | -
arginine/ornithine antiporter (periplasm) | L-Arginine [extracellular] + Ornithine [cytosol] <-> L-Arginine [cytosol] + Ornithine [extracellular] | several | - | (CAETHG_3024) and (CAETHG_3023) | -
Dipeptide transport via ABC system (ala-asp) | ATP [cytosol] + H2O [cytosol] + ala-L-asp-L [extracellular] -> H+ [cytosol] + Phosphate [cytosol] + ADP [cytosol] + ala-L-asp-L [cytosol] | several | 3.6.3.23, 3.A.1.5.- | CAETHG_RS07520 | -
chromate transport out via proton antiport | H+ [extracellular] + chromate [cytosol] <-> H+ [cytosol] + chromate [extracellular] | several | 2.A.51.-.- | (CAETHG_RS07330) or (CAETHG_RS07325) | -
maltohexaose transport via ABC system | ATP [cytosol] + H2O [cytosol] + Maltohexaose [extracellular] -> H+ [cytosol] + Phosphate [cytosol] + Maltohexaose [cytosol] + ADP [cytosol] | several | - | CAETHG_RS06295 | -
PIt6 | H+ [extracellular] + Phosphate [extracellular] <-> H+ [cytosol] + Phosphate [cytosol] | several | 2.A.20.-.- | CAETHG_RS16340 | -
D-xylose transport in via proton symport | Xylose [extracellular] + H+ [extracellular] <-> Xylose [cytosol] + H+ [cytosol] | several | - | ((CAETHG_RS19305) and ()) or ((CAETHG_RS16880) or (CAETHG_RS10990) or (CAETHG_RS03110)) | -
Taurine-ABC transport | Taurine [extracellular] + ATP [cytosol] + H2O [cytosol] -> H+ [cytosol] + Taurine [cytosol] + Phosphate [cytosol] + ADP [cytosol] | several | 3.6.3.36, 3.A.1.17.- | (CAETHG_RS03475) or (() and ((CAETHG_RS03470) or (CAETHG_RS19320)) and ((CAETHG_RS03465) or (CAETHG_RS19325))) | -
D-gluconate transport via proton symport | H+ [extracellular] + GLCN [extracellular] <-> H+ [cytosol] + GLCN [cytosol] | several | - | ((CAETHG_RS10680) or (CAETHG_RS15960)) or (CAETHG_RS03860) | -
Dipeptide transport via ABC system (ala-gln) | ATP [cytosol] + H2O [cytosol] + Ala-Gln [extracellular] -> H+ [cytosol] + Phosphate [cytosol] + ADP [cytosol] + Ala-Gln [cytosol] | several | 3.6.3.23, 3.A.1.5.- | CAETHG_RS07520 | -
L-valine transport in via proton symport | H+ [extracellular] + L-Valine [extracellular] <-> H+ [cytosol] + L-Valine [cytosol] | several | - | CAETHG_RS19045 | -
Ammonia transport via diffusion | NH3 [extracellular] <-> NH3 [cytosol] | several | - | CAETHG_RS12145 | -
Hypoxanthine ion-coupled transport | HYXN [extracellular] + H+ [extracellular] <-> HYXN [cytosol] + H+ [cytosol] | several | - | (CAETHG_RS14455) or (CAETHG_RS02195) | -
SERt2 | H+ [extracellular] + L-Serine [extracellular] <-> H+ [cytosol] + L-Serine [cytosol] | several | 2.A.42.-.- | (CAETHG_RS12240) or (CAETHG_RS09250) or (CAETHG_RS14390) or (CAETHG_RS19125) | -
Potassium ABC transporter | ATP [cytosol] + H2O [cytosol] + K+ [extracellular] -> H+ [cytosol] + Phosphate [cytosol] + ADP [cytosol] + K+ [cytosol] | several | 3.6.3.10, 3.6.3.12, 7.2.2.d | (CAETHG_RS08720) or (CAETHG_RS08710) or (CAETHG_RS08715) | -
iron (II) transport via ABC system | ATP [cytosol] + H2O [cytosol] + Fe2+ [extracellular] -> H+ [cytosol] + Phosphate [cytosol] + Fe2+ [cytosol] + ADP [cytosol] | several | - | (CAETHG_RS01205) or (CAETHG_RS17095) | -
Cytidine ion-coupled transport | Cytidine [extracellular] + H+ [extracellular] <-> Cytidine [cytosol] + H+ [cytosol] | several | - | CAETHG_RS19245 | -
deoxyguanosine transport in via proton symport | H+ [extracellular] + Deoxyguanosine [extracellular] <-> H+ [cytosol] + Deoxyguanosine [cytosol] | several | - | CAETHG_RS19245 | -
Isethionate transport via ABC system | ATP [cytosol] + Isethionate [extracellular] + H2O [cytosol] -> H+ [cytosol] + Isethionate [cytosol] + Phosphate [cytosol] + ADP [cytosol] | several | - | () and ((CAETHG_RS03470) or (CAETHG_RS19320)) and ((CAETHG_RS03465) or (CAETHG_RS19325)) | -
2-oxoglutarate transport in via proton symport | H+ [extracellular] + 2-Oxoglutarate [extracellular] <-> H+ [cytosol] + 2-Oxoglutarate [cytosol] | several | 2.A.1.6.- | CAETHG_RS03875 | -
chlorideion transport out via diffusion | Cl- [extracellular] <-> Cl- [cytosol] | several | - | CAETHG_RS01840 | -
Biotin ABC transporter | ATP [cytosol] + H2O [cytosol] + BIOT [extracellular] -> H+ [cytosol] + Phosphate [cytosol] + BIOT [cytosol] + ADP [cytosol] | several | - | CAETHG_RS02415 | -
Dipeptide transport via ABC system (gly-glu) | ATP [cytosol] + H2O [cytosol] + gly-glu-L [extracellular] -> H+ [cytosol] + Phosphate [cytosol] + gly-glu-L [cytosol] + ADP [cytosol] | several | - | CAETHG_RS07520 | -
manganese transport in via proton symport | H+ [extracellular] + Mn2+ [extracellular] -> H+ [cytosol] + Mn2+ [cytosol] | several | 2.A.55.-.- | (CAETHG_RS18155) or (CAETHG_RS06410) or (CAETHG_RS10095) or (CAETHG_RS07175) | -
glucuronate transport in via proton symport | H+ [extracellular] + Glucuronate [extracellular] <-> H+ [cytosol] + Glucuronate [cytosol] | several | 2.A.1.14.- | (CAETHG_RS12060) or (CAETHG_RS08620) | -
Zinc-ABC transport | ATP [cytosol] + H2O [cytosol] + Zn2+ [extracellular] -> H+ [cytosol] + Phosphate [cytosol] + ADP [cytosol] + Zn2+ [cytosol] | several | 3.A.1.15.-, 7.2.2.s | (CAETHG_RS05305) and ((CAETHG_RS01500) or (CAETHG_RS08105)) and (CAETHG_RS05310) | -
Uridine ion-coupled transport | Uridine [extracellular] + H+ [extracellular] <-> Uridine [cytosol] + H+ [cytosol] | several | - | CAETHG_RS19245 | -
melibiose transport in via symport | H+ [extracellular] + Melibiose [extracellular] <-> H+ [cytosol] + Melibiose [cytosol] | several | - | CAETHG_RS00660 | -
phosphate ABC transporter permease protein | H+ [cytosol] + PPi [cytosol] -> H+ [extracellular] + PPi [extracellular] | several | - | CAETHG_RS16340 | -
Thymidine ion-coupled transport | H+ [extracellular] + Thymidine [extracellular] <-> H+ [cytosol] + Thymidine [cytosol] | several | - | CAETHG_RS19245 | -
Potassium uptake | K+ [extracellular] <-> K+ [cytosol] | several | 1.A.1.-.- | CAETHG_RS10300 | -
ethanesulfonate transport via ABC system | ATP [cytosol] + H2O [cytosol] + ethanesulfonate [extracellular] -> H+ [cytosol] + Phosphate [cytosol] + ADP [cytosol] + ethanesulfonate [cytosol] | several | - | () and ((CAETHG_RS03470) or (CAETHG_RS19320)) and ((CAETHG_RS03465) or (CAETHG_RS19325)) | -
Dipeptide transport via ABC system (gly-gln) | ATP [cytosol] + H2O [cytosol] + Gly-Gln [extracellular] -> H+ [cytosol] + Phosphate [cytosol] + ADP [cytosol] + Gly-Gln [cytosol] | several | 3.6.3.23, 3.A.1.5.- | CAETHG_RS07520 | -
Branched chain amino acid:H+ symporter (Isoleucine) | H+ [extracellular] + L-Isoleucine [extracellular] <-> H+ [cytosol] + L-Isoleucine [cytosol] | several | - | CAETHG_RS19045 | -
Dipeptide transport via ABC system (gly-asn) | gly-asn-L [extracellular] + ATP [cytosol] + H2O [cytosol] -> H+ [cytosol] + gly-asn-L [cytosol] + Phosphate [cytosol] + ADP [cytosol] | several | 3.A.1.5.- | CAETHG_RS07520 | -
cadmium transport out via ABC system | ATP [cytosol] + H2O [cytosol] + Cd2+ [cytosol] -> H+ [cytosol] + Phosphate [cytosol] + Cd2+ [extracellular] + ADP [cytosol] | several | 3.6.3.3, 3.6.3.46, 3.A.3.-.- | (CAETHG_RS04295) or (CAETHG_RS02640) | -
Maltotriose transport via ABC system | ATP [cytosol] + H2O [cytosol] + Amylotriose [extracellular] -> H+ [cytosol] + Phosphate [cytosol] + ADP [cytosol] + Amylotriose [cytosol] | several | 3.6.3.18 | () and (CAETHG_RS06295) and () and () | -
cytosine transport in via proton symport | Cytosine [extracellular] + H+ [extracellular] <-> Cytosine [cytosol] + H+ [cytosol] | several | - | (CAETHG_RS19875) or (CAETHG_RS17850) | -
L-methionine S-oxide transport via ABC system | ATP [cytosol] + H2O [cytosol] + L-Methionine S-oxide [extracellular] -> H+ [cytosol] + Phosphate [cytosol] + L-Methionine S-oxide [cytosol] + ADP [cytosol] | several | - | ((CAETHG_RS13380) or (CAETHG_RS05455)) and ((CAETHG_RS13375) or (CAETHG_RS12470)) and () | -
cysteate transport via ABC system | ATP [cytosol] + H2O [cytosol] + L-Cysteate [extracellular] -> H+ [cytosol] + Phosphate [cytosol] + ADP [cytosol] + L-Cysteate [cytosol] | several | - | () and ((CAETHG_RS03470) or (CAETHG_RS19320)) and ((CAETHG_RS03465) or (CAETHG_RS19325)) | -
Mercury (Hg+2) ABC transporter | ATP [cytosol] + H2O [cytosol] + Hg2+ [cytosol] -> H+ [cytosol] + Phosphate [cytosol] + ADP [cytosol] + Hg2+ [extracellular] | several | - | (CAETHG_RS04295) or (CAETHG_RS02640) | -
butanesulfonate transport via ABC system | ATP [cytosol] + H2O [cytosol] + butanesulfonate [extracellular] -> H+ [cytosol] + Phosphate [cytosol] + ADP [cytosol] + butanesulfonate [cytosol] | several | - | () and ((CAETHG_RS03470) or (CAETHG_RS19320)) and ((CAETHG_RS03465) or (CAETHG_RS19325)) | -
sulfate transport in via proton symport | H+ [extracellular] + Sulfate [extracellular] <-> H+ [cytosol] + Sulfate [cytosol] | several | 2.A.53.-.- | - | -
galacturonate transport in via proton symport | D-Galacturonate [extracellular] + H+ [extracellular] <-> D-Galacturonate [cytosol] + H+ [cytosol] | several | 2.A.1.14.- | (CAETHG_RS12060) or (CAETHG_RS08620) | -
L-lactate reversible transport via proton symport | H+ [extracellular] + L-Lactate [extracellular] <-> H+ [cytosol] + L-Lactate [cytosol] | several | - | CAETHG_RS01180 | -
Dipeptide transport via ABC system (ala-gly) | ATP [cytosol] + H2O [cytosol] + L-alanylglycine [extracellular] -> H+ [cytosol] + Phosphate [cytosol] + L-alanylglycine [cytosol] + ADP [cytosol] | several | 3.6.3.23, 3.A.1.5.- | CAETHG_RS07520 | -
MOPS transport via ABC system | ATP [cytosol] + H2O [cytosol] + MOPS [extracellular] -> H+ [cytosol] + Phosphate [cytosol] + ADP [cytosol] + MOPS [cytosol] | several | - | () and ((CAETHG_RS03470) or (CAETHG_RS19320)) and ((CAETHG_RS03465) or (CAETHG_RS19325)) | -
deoxyuridine transport in via proton symport | Deoxyuridine [extracellular] + H+ [extracellular] <-> Deoxyuridine [cytosol] + H+ [cytosol] | several | - | CAETHG_RS19245 | -
D-Galactose ABC transport | ATP [cytosol] + H2O [cytosol] + Galactose [extracellular] -> H+ [cytosol] + Phosphate [cytosol] + Galactose [cytosol] + ADP [cytosol] | several | - | () and () and (CAETHG_RS14695) | -
Cob(1)alamin transport via ABC system | ATP [cytosol] + H2O [cytosol] + Cbl [extracellular] -> H+ [cytosol] + Phosphate [cytosol] + Cbl [cytosol] + ADP [cytosol] | several | 3.6.3.33 | () and (CAETHG_RS13145) and (CAETHG_RS13140) and (CAETHG_RS13135) | -
Thiamine transport in via proton symport | H+ [extracellular] + Thiamin [extracellular] -> H+ [cytosol] + Thiamin [cytosol] | several | - | (CAETHG_RS19875) or (CAETHG_RS17850) | -
L-tryptophan transport in via proton symport | L-Tryptophan [extracellular] + H+ [extracellular] <-> L-Tryptophan [cytosol] + H+ [cytosol] | several | 2.A.3.1.- | CAETHG_RS04260 | -
Proton sodium antiport | H+ [cytosol] + Na+ [extracellular] <-> H+ [extracellular] + Na+ [cytosol] | several | - | (((CAETHG_RS09110) or (CAETHG_RS14665)) and (CAETHG_RS14705)) or (CAETHG_RS04545) or (CAETHG_RS14705) | -
Dipeptide transport via ABC system (gly-met) | ATP [cytosol] + Gly-Met [extracellular] + H2O [cytosol] -> H+ [cytosol] + Gly-Met [cytosol] + Phosphate [cytosol] + ADP [cytosol] | several | 3.6.3.23, 3.A.1.5.- | CAETHG_RS07520 | -
Uracil ion-coupled transport | Uracil [extracellular] + H+ [extracellular] <-> Uracil [cytosol] + H+ [cytosol] | several | 2.A.40.-.- | ((CAETHG_RS02010) or (CAETHG_RS15540)) or ((CAETHG_RS19875) or (CAETHG_RS17850)) | -
Lead (Pb+2) ABC transporter | ATP [cytosol] + H2O [cytosol] + Pb [cytosol] -> H+ [cytosol] + Phosphate [cytosol] + ADP [cytosol] + Pb [extracellular] | several | - | (CAETHG_RS04295) or (CAETHG_RS02640) | -
ADNt2r | H+ [extracellular] + Adenosine [extracellular] <-> H+ [cytosol] + Adenosine [cytosol] | several | - | CAETHG_RS19245 | -
cobalt transport in/out via permease (no H+) | Co2+ [cytosol] <-> Co2+ [extracellular] | several | - | (CAETHG_RS01345) or (CAETHG_RS14785) | -
D-alanine transport in via proton symport | H+ [extracellular] + D-Alanine [extracellular] <-> H+ [cytosol] + D-Alanine [cytosol] | several | 2.A.3.1.- | (((CAETHG_RS12240) or (CAETHG_RS09250) or (CAETHG_RS14390) or (CAETHG_RS19125)) and ()) or ((CAETHG_RS12240) or (CAETHG_RS09250) or (CAETHG_RS14390) or (CAETHG_RS19125)) | -
Maltose-ABC transport | ATP [cytosol] + Maltose [extracellular] + H2O [cytosol] -> H+ [cytosol] + Maltose [cytosol] + Phosphate [cytosol] + ADP [cytosol] | several | 3.6.3.18, 3.6.3.19, 3.A.1.1.- | () and (CAETHG_RS06295) and () | -
Gly-Phe ABC transporters | Gly-Phe [extracellular] + ATP [cytosol] + H2O [cytosol] -> Gly-Phe [cytosol] + Phosphate [cytosol] + ADP [cytosol] | several | 3.A.1.5.- | CAETHG_RS07520 | -
Urea transport via facilitate diffusion | Urea [extracellular] <-> Urea [cytosol] | several | - | - | -
Putrescine-ABC transport | Putrescine [extracellular] + ATP [cytosol] + H2O [cytosol] -> H+ [cytosol] + Putrescine [cytosol] + Phosphate [cytosol] + ADP [cytosol] | several | 3.6.3.31 | () and (CAETHG_RS03250) and () and ((CAETHG_RS01240) or (CAETHG_RS03255)) and (CAETHG_RS03260) and () and ((CAETHG_RS03245) or (CAETHG_RS01235)) | -
Cobalamin uptake in via ABC transport | ATP [cytosol] + H2O [cytosol] + Vitamin B12r [extracellular] -> H+ [cytosol] + Phosphate [cytosol] + Vitamin B12r [cytosol] + ADP [cytosol] | several | 3.6.3.33 | (CAETHG_RS13145) and (CAETHG_RS13140) and (CAETHG_RS13135) | -
Dipeptide transport via ABC system (ala-thr) | ATP [cytosol] + H2O [cytosol] + ala-L-Thr-L [extracellular] -> H+ [cytosol] + Phosphate [cytosol] + ala-L-Thr-L [cytosol] + ADP [cytosol] | several | 3.A.1.5.- | CAETHG_RS07520 | -
D-Methionine-ABC transport | ATP [cytosol] + H2O [cytosol] + D-Methionine [extracellular] -> H+ [cytosol] + Phosphate [cytosol] + ADP [cytosol] + D-Methionine [cytosol] | several | 7.4.2.j | ((CAETHG_RS13380) or (CAETHG_RS05455)) and ((CAETHG_RS13375) or (CAETHG_RS12470)) and () | -
Dipeptide transport via ABC system (gly-pro-L) | ATP [cytosol] + gly-pro-L [extracellular] + H2O [cytosol] -> H+ [cytosol] + gly-pro-L [cytosol] + Phosphate [cytosol] + ADP [cytosol] | several | 3.A.1.5.- | CAETHG_RS07520 | -
allantoin transport in via proton symport | Allantoin [extracellular] + H+ [extracellular] <-> Allantoin [cytosol] + H+ [cytosol] | several | - | (CAETHG_RS17865) or ((CAETHG_RS19875) or (CAETHG_RS17850)) | -
riboflavin transport in/out via proton symport | H+ [extracellular] + Riboflavin [extracellular] <-> H+ [cytosol] + Riboflavin [cytosol] | several | - | CAETHG_RS11680 | -
Branched chain amino acid:H+ symporter (Leucine) | H+ [extracellular] + L-Leucine [extracellular] <-> H+ [cytosol] + L-Leucine [cytosol] | several | - | CAETHG_RS19045 | -
Deoxycytidine ion-coupled transport | H+ [extracellular] + Deoxycytidine [extracellular] <-> H+ [cytosol] + Deoxycytidine [cytosol] | several | - | CAETHG_RS19245 | -
Fe3+-ABC transport | fe3 [extracellular] + ATP [cytosol] + H2O [cytosol] -> fe3 [cytosol] + H+ [cytosol] + Phosphate [cytosol] + ADP [cytosol] | several | 3.6.3.30, 7.2.2.e | - | -
H2Ot5 | H2O [extracellular] <-> H2O [cytosol] | several | - | - | -
CO2 transport via diffusion | CO2 [extracellular] <-> CO2 [cytosol] | several | - | - | -
transport of 4-hydroxybenzyl alcohol [extraorganism-cytosol](passive) | 4-Hydroxy-benzylalcohol [cytosol] -> 4-Hydroxy-benzylalcohol [extracellular] | several | - | - | -
calcium transport in/out via proton antiporter | H+ [cytosol] + Ca2+ [extracellular] -> H+ [extracellular] + Ca2+ [cytosol] | several | 2.A.19.-.- | - | -
Glycoaldehydye reversible transport | Glycolaldehyde [cytosol] -> Glycolaldehyde [extracellular] | several | - | - | -
formate transport in via proton symport | Formate [extracellular] + H+ [extracellular] <-> Formate [cytosol] + H+ [cytosol] | several | - | CAETHG_1601 | -
formate dehydrogenase (quinone-8: 2 protons) | 3 H+ [cytosol] + Ubiquinone-8 [cytosol] + Formate [cytosol] -> 2 H+ [extracellular] + Ubiquinol-8 [cytosol] + CO2 [cytosol] | several | 1.2.2.1 | () and ((CAETHG_RS14690) or (CAETHG_RS13725) or (CAETHG_RS13720)) and () and () and () and () and () | -
CO transporter via diffusion | Carbon monoxide [extracellular] <-> Carbon monoxide [cytosol] | several | - | - | -
Hydorgen transport | H2 [extracellular] <-> H2 [cytosol] | several | - | - | -
ethanol transport | Ethanol [cytosol] <-> Ethanol [extracellular] | several | - | - | -
Rnf complex | Reducedferredoxin [cytosol] + NAD [cytosol] + 3 H+ [cytosol] -> Oxidizedferredoxin [cytosol] + NADH [cytosol] + 2 H+ [extracellular] | several | - | (CAETHG_RS15840) and (CAETHG_RS15845) and (CAETHG_RS15850) and (CAETHG_RS15855) and (CAETHG_RS15860) and (CAETHG_RS15865) | -
acetate transport in/out via proton symport | Acetate [cytosol] + H+ [cytosol] <-> Acetate [extracellular] + H+ [extracellular] | several | 2.A.1.13.- | - | -
Fructose transport via PEP:Pyr PTS (f6p generating) | Phosphoenolpyruvate [cytosol] + D-Fructose [extracellular] -> Pyruvate [cytosol] + D-fructose-6-phosphate [cytosol] | several | - | (CAETHG_RS03205) or (CAETHG_RS03210) or (CAETHG_RS03215) or (CAETHG_RS00675) | -
succinate transporter in/out via proton symport | Succinate [extracellular] + H+ [extracellular] <-> Succinate [cytosol] + H+ [cytosol] | several | 2.A.56.-.- | - | -
transport of 2,3-butanediol [extraorganism-cytosol](passive) | BDOH [cytosol] <-> BDOH [extracellular] | several | - | - | -
biomass out (growth) | Biomass [cytosol] -> Biomass [extracellular] | several | - | - | -
sulfate transport exchange via proton symport | H+ [extracellular] + Sulfite [extracellular] <-> H+ [cytosol] + Sulfite [cytosol] | several | - | - | -
Hydrogen-sulfide:ferredoxin oxidoreductase with PMF | 7 H+ [extracellular] + Sulfite [cytosol] + 3 Reducedferredoxin [cytosol] -> 3 H2O [cytosol] + H2S [cytosol] + 3 Oxidizedferredoxin [cytosol] | several | - | (CAETHG_RS02095) or (CAETHG_RS02100) or (CAETHG_RS02105) or (CAETHG_RS02930) or (CAETHG_RS02935) | -
H2STrans_c0 | H2S [cytosol] <-> H2S [extracellular] | several | - | - | -
H2S exchange reaction | H2S [extracellular] <-> Ornithine [boundary] | several | - | - | -
Rhamnose utilization | L-Rhamnose [cytosol] <-> L-Rhamnose [extracellular] | several | - | - | -
Arabinose PTS | L-Arabinose [cytosol] + H+ [extracellular] <-> L-Arabinose [extracellular] + H+ [cytosol] | several | - | - | -
4-aminobutanal transport | 4-Aminobutanal [cytosol] <-> 4-Aminobutanal [extracellular] | several | - | - | -
D lactate transport | D-Lactate [cytosol] <-> D-Lactate [extracellular] | several | - | - | -
CitTrans_c0 | Citrulline [extracellular] + H+ [extracellular] <-> Citrulline [cytosol] + H+ [cytosol] | several | - | - | -
ArgABC_c0 | L-Arginine [extracellular] + ATP [cytosol] + H2O [cytosol] -> L-Arginine [cytosol] + ADP [cytosol] + Phosphate [cytosol] + H+ [cytosol] | several | - | - | -
GluABC_c0 | L-Glutamate [extracellular] + ATP [cytosol] + H2O [cytosol] -> L-Glutamate [cytosol] + ADP [cytosol] + Phosphate [cytosol] + H+ [cytosol] | several | - | - | -
AspABC_c0 | L-Aspartate [extracellular] + ATP [cytosol] + H2O [cytosol] -> L-Aspartate [cytosol] + ADP [cytosol] + Phosphate [cytosol] + H+ [cytosol] | several | - | - | -
AspTrans_c0 | L-Aspartate [extracellular] + H+ [extracellular] <-> L-Aspartate [cytosol] + H+ [cytosol] | several | - | - | -
CysABC_c0 | L-Cysteine [extracellular] + ATP [cytosol] + H2O [cytosol] -> L-Cysteine [cytosol] + ADP [cytosol] + Phosphate [cytosol] + H+ [cytosol] | several | - | - | -
CysTrans_c0 | L-Cysteine [extracellular] + H+ [extracellular] <-> L-Cysteine [cytosol] + H+ [cytosol] | several | - | - | -
AlaTrans_c0 | L-Alanine [extracellular] + H+ [extracellular] <-> L-Alanine [cytosol] + H+ [cytosol] | several | - | - | -
ThrTrans_c0 | L-Threonine [extracellular] + H+ [extracellular] <-> L-Threonine [cytosol] + H+ [cytosol] | several | - | - | -
HisTrans_c0 | L-Histidine [extracellular] + H+ [extracellular] <-> L-Histidine [cytosol] + H+ [cytosol] | several | - | - | -
FormTrans_c0 | Formamide [extracellular] + H+ [extracellular] <-> Formamide [cytosol] + H+ [cytosol] | several | - | - | -
GlnABC_c0 | L-Glutamine [extracellular] + ATP [cytosol] + H2O [cytosol] -> L-Glutamine [cytosol] + ADP [cytosol] + Phosphate [cytosol] + H+ [cytosol] | several | - | - | -
GlnTrans_c0 | L-Glutamine [extracellular] + H+ [extracellular] <-> L-Glutamine [cytosol] + H+ [cytosol] | several | - | - | -
IsoButTrans_c0 | n-Butanol [extracellular] <-> n-Butanol [cytosol] | several | - | - | -
3MBTrans_c0 | 3-methylbutanol [extracellular] <-> 3-methylbutanol [cytosol] | several | - | - | -
NaDiffusion_c0 | Na+ [extracellular] <-> Na+ [cytosol] | several | - | - | -
PheTrans_c0 | L-Phenylalanine [extracellular] + H+ [extracellular] <-> L-Phenylalanine [cytosol] + H+ [cytosol] | several | - | - | -
AsnTrans_c0 | L-Asparagine [extracellular] + H+ [extracellular] <-> L-Asparagine [cytosol] + H+ [cytosol] | several | - | - | -
TyrTrans_c0 | L-Tyrosine [extracellular] + H+ [extracellular] <-> L-Tyrosine [cytosol] + H+ [cytosol] | several | - | - | -
magnesium transport in/out via permease (no H+) | Mg [cytosol] <-> Mg [extracellular] | several | 1.A.35.-.- | (CAETHG_RS01345) or (CAETHG_RS14785) | -
magnesium transport via ABC system | ATP [cytosol] + H2O [cytosol] + Mg [extracellular] -> H+ [cytosol] + Phosphate [cytosol] + ADP [cytosol] + Mg [cytosol] | several | 3.6.3.2, 7.2.2.m | - | -
D-Ribose ABC transport | D-Ribose [extracellular] + ATP [cytosol] + H2O [cytosol] -> H+ [cytosol] + D-Ribose [cytosol] + Phosphate [cytosol] + ADP [cytosol] | several | 3.6.3.17 | (CAETHG_RS10995) and ((CAETHG_RS11000) or (CAETHG_RS08750)) and ((CAETHG_RS11005) or (CAETHG_RS08745)) and () | -
D-ribose transport out via ABC system | D-Ribose [cytosol] + ATP [cytosol] + H2O [cytosol] -> H+ [cytosol] + D-Ribose [extracellular] + Phosphate [cytosol] + ADP [cytosol] | several | 3.A.1.2.- | (CAETHG_RS10995) and ((CAETHG_RS11000) or (CAETHG_RS08750)) and ((CAETHG_RS11005) or (CAETHG_RS08745)) and () | -
Copper transport via ABC system | Cu2+ [extracellular] + ATP [cytosol] + H2O [cytosol] -> Cu2+ [cytosol] + H+ [cytosol] + Phosphate [cytosol] + ADP [cytosol] | several | - | (CAETHG_RS04295) or (CAETHG_RS02640) | -
Copper export via ATPase | Cu2+ [cytosol] + ATP [cytosol] + H2O [cytosol] -> Cu2+ [extracellular] + H+ [cytosol] + Phosphate [cytosol] + ADP [cytosol] | several | 3.6.3.-, 3.6.3.4, 3.A.3.-.- | (CAETHG_RS04295) or (CAETHG_RS02640) | -
Nickel-ABC transport | Ni2+ [extracellular] + ATP [cytosol] + H2O [cytosol] -> Ni2+ [cytosol] + H+ [cytosol] + Phosphate [cytosol] + ADP [cytosol] | several | 3.6.3.24, 7.2.2.i | - | -
nickel transport in/out via proton antiporter | Ni2+ [cytosol] + H+ [extracellular] -> Ni2+ [extracellular] + H+ [cytosol] | several | - | - | -

Subsystem: Transport